AGORA2 Escherichia coli KTE162: Nucleotide interconversion
Organism: Escherichia coli KTE162
86 reactions and 74 genes.

reaction | equation | compartment | EC | gene rule | PMID
23PDE2: 2,3-Cyclic UMP 3-nucleotidohydrolase | 2,3-cyclic UMP(1-) + H2O => 3-UMP(2-) + H+ | cytosol | 3.1.4.16 | A31I_RS00520 | -
23PDE4: 2,3-Cyclic CMP 3-nucleotidohydrolase | 2,3-Cyclic CMP + H2O => 3-cmp + H+ | cytosol | 3.1.4.16 | A31I_RS00520 | -
23PDE7: 2,3-Cyclic AMP 3-nucleotidohydrolase | 2,3-Cyclic AMP + H2O => 3-AMP(2-) + H+ | cytosol | 3.1.4.16 | A31I_RS00520 | -
23PDE9: 2,3-Cyclic GMP 3-nucleotidohydrolase | 2,3-Cyclic GMP + H2O => 3-GMP + H+ | cytosol | 3.1.4.16 | A31I_RS00520 | -
ADK1: Adenylate Kinase | AMP + ATP <=> 2 ADP | cytosol | 2.7.4.3 | 1182734.3.746_17.peg | -
ADK3: Adentylate Kinase (GTP) | AMP + GTP <=> ADP + GDP | cytosol | 2.7.4.10, 2.7.4.4 | 1182734.3.746_17.peg | -
ADNCYC: Adenylate Cyclase | ATP => 3,5-cyclic AMP(1-) + Diphosphate | cytosol | 4.6.1.1 | (WP_000281682.1 or A31I_RS06540 or A31I_RS02860) or (A31I_RS02860 or A31I_RS06540 or WP_000281682.1) | -
PDE1: 3, 5-Cyclic-Nucleotide Phosphodiesterase | 3,5-cyclic AMP(1-) + H2O => AMP + H+ | cytosol | 3.1.4.17, 3.1.4.53 | A31I_RS06655 | -
ADPRDP: ADPribose Diphosphatase | ADPribose + H2O => AMP + 2 H+ + alpha-D-Ribose 5-phosphate | cytosol | 3.6.1.13 | A31I_RS06645 or WP_000917117.1 | -
AMPN: AMP nucleosidase | AMP + H2O => Adenine + alpha-D-Ribose 5-phosphate | cytosol | 3.2.2.4 | A31I_RS12295 or WP_001060231.1 | -
ADD: adenine deaminase | Adenine + H2O + H+ => Hypoxanthine + Ammonium | cytosol | 3.5.4.2 | A31I_RS03500 or WP_001065681.1 | -
HXAND: hypoxanthine dehydrogenase | H2O + Hypoxanthine + NAD+ => H+ + NADH + Xanthine | cytosol | 1.17.1.4 | A31I_RS07935 or A31I_RS07930 or A31I_RS07925 | -
PUNP7: Purine-Nucleoside Phosphorylase (Xanthosine) | phosphate + xanthosine <=> alpha-D-Ribose 1-phosphate + Xanthine | cytosol | 2.4.2.-, 2.4.2.1 | A31I_RS22615 or A31I_RS09960 or (WP_000283881.1 or WP_000224877.1) | -
PUNP1: Purine-Nucleoside Phosphorylase (Adenosine) | Adenosine + phosphate <=> Adenine + alpha-D-Ribose 1-phosphate | cytosol | 2.4.2.1 | A31I_RS22615 or A31I_RS09960 or (WP_000283881.1 or WP_000224877.1) | -
AP4AH: Ap4A hydrolase | P(1),P(4)-bis(5-adenosyl) tetraphosphate(4-) + H2O => 2 ADP + 2 H+ | cytosol | 3.6.1.41 | A31I_RS22270 | -
BPNT: 3, 5-Bisphosphate Nucleotidase | H2O + adenosine 3,5-bismonophosphate(4-) => AMP + phosphate | cytosol | 3.1.3.7, 3.1.3.97 | A31I_RS00515 | -
CNNH: 3,5-Cyclic-nucleotide 5-nucleotidohydrolase | 3,5-Cyclic nucleotide + H2O <=> Nucleoside 5-phosphate | cytosol | - | A31I_RS06655 | -
CYTDK1: ATPcytidine 5-Phosphotransferase | ATP + Cytidine => ADP + CMP + H+ | cytosol | 2.7.1.213, 2.7.1.48 | A31I_RS11510 or WP_001295424.1 or (A31I_RS08315 or WP_000808363.1) | -
CYTDK2: cytidine kinase (GTP) | Cytidine + GTP => CMP + GDP + H+ | cytosol | 2.7.1.213, 2.7.1.48 | A31I_RS11510 or WP_001295424.1 or (WP_000808363.1 or A31I_RS08315) | -
CYTK1: Cytidylate Kinase (CMP) | ATP + CMP <=> ADP + CDP | cytosol | 2.7.4.14, 2.7.4.25 | WP_000125016.1 or A31I_RS17675 | -
ADK5: adenylate kinase (CTP) | AMP + CTP <=> ADP + CDP | cytosol | - | 1182734.3.746_17.peg | -
NDPK3: Nucleoside-Diphosphate Kinase (ATP:CDP) | ATP + CDP <=> ADP + CTP | cytosol | 2.7.4.6 | A31I_RS09490 or WP_000963841.1 | -
DCTPD2: dCTP deaminase | CTP + H2O + H+ => Ammonium + UTP | cytosol | 3.5.4.13 | WP_001234767.1 or A31I_RS11515 | -
CTPS1: CTP Synthase (NH3) | ATP + Ammonium + UTP => ADP + CTP + 2 H+ + phosphate | cytosol | 6.3.4.2 | A31I_RS08420 or (A31I_RS06000 or WP_000207680.1) | -
RNTR3: ribonucleoside-triphosphate reductase (CTP) | CTP + Reduced thioredoxin => dCTP + H2O + Oxidized thioredoxin | cytosol | 1.17.4.2 | A31I_RS00420 | -
ADK8: adenylate kinase (dCTP) | AMP + dCTP <=> ADP + dCDP | cytosol | - | 1182734.3.746_17.peg | -
CYTK2: Cytidylate Kinase (dCMP) | ATP + dCMP <=> ADP + dCDP | cytosol | 2.7.4.13, 2.7.4.14, 2.7.4.25 | WP_000125016.1 or A31I_RS17675 | -
NDPK7: Nucleoside-Diphosphate Kinase (ATP:dCDP) | ATP + dCDP <=> ADP + dCTP | cytosol | 2.7.4.6 | A31I_RS09490 or WP_000963841.1 | -
DCTPD: dCTP deaminase | dCTP + H2O + H+ => dUTP + Ammonium | cytosol | 3.5.4.13 | WP_001234767.1 or A31I_RS11515 | -
ADK11: adenylate kinase (dUTP) | AMP + dUTP <=> ADP + dUDP | cytosol | - | 1182734.3.746_17.peg | -
NDPK6: Nucleoside-Diphosphate Kinase (ATP:dUDP) | ATP + dUDP <=> ADP + dUTP | cytosol | 2.7.4.6 | A31I_RS09490 or WP_000963841.1 | -
URIDK3: ATP:dUMP Phosphotransferase | ATP + dUMP <=> ADP + dUDP | cytosol | 3.2.1.18 | WP_001295237.1 or A31I_RS03645 or A31I_RS01175 | -
CYTDK4: UTPcytidine 5-phosphotransferase | Cytidine + UTP => CMP + H+ + UDP | cytosol | 2.7.1.48 | A31I_RS11510 or WP_001295424.1 or (WP_000808363.1 or A31I_RS08315) | -
NDPK2: Nucleoside-Diphosphate Kinase (ATP:UDP) | ATP + UDP <=> ADP + UTP | cytosol | 2.7.4.6 | 1182734.3.2903_16.peg | -
RNTR4: ribonucleoside-triphosphate reductase (UTP) | Reduced thioredoxin + UTP => dUTP + H2O + Oxidized thioredoxin | cytosol | 1.17.4.2 | A31I_RS00420 | -
UTPATPT: Uridine triphosphate:AMP phosphotransferase | AMP + UTP <=> ADP + UDP | cytosol | 2.7.4.10 | 1182734.3.746_17.peg | -
RNDR3: Ribonucleoside-Diphosphate Reductase (CDP) | CDP + Reduced thioredoxin => dCDP + H2O + Oxidized thioredoxin | cytosol | 1.17.4.1 | A31I_RS10710 or (A31I_RS08950 and A31I_RS08945 and A31I_RS08955) or A31I_RS10715 | -
DGK1: Deoxyguanylate Kinase (dGMP:ATP) | ATP + dGMP <=> ADP + dGDP | cytosol | 2.7.4.12, 2.7.4.13, 2.7.4.8 | (A31I_RS01175 or A31I_RS03645 or WP_001295237.1) or (A31I_RS01175 or A31I_RS03645 or WP_001295237.1) | -
ADK9: adenylate kinase (dGTP) | AMP + dGTP <=> ADP + dGDP | cytosol | - | 1182734.3.746_17.peg | -
NDPK5: Nucleoside-Diphosphate Kinase (ATP:dGDP) | ATP + dGDP <=> ADP + dGTP | cytosol | 2.7.4.6 | A31I_RS09490 or WP_000963841.1 | -
NTPTP1: Nucleoside triphosphate tripolyhydrolase | dGTP + H2O => Deoxyguanosine + triphosphate(5-) | cytosol | 3.1.5.1 | WP_000057107.1 | -
ADK2: adenylate kinase (Inorganic triphosphate) | AMP + triphosphate(5-) <=> ADP + Diphosphate | cytosol | 2.7.4.3 | A31I_RS19695 or WP_001220233.1 | -
DURIK1: Deoxyuridine Kinase (ATP:Deoxyuridine) | ATP + Deoxyuridine => ADP + dUMP + H+ | cytosol | 2.7.1.145, 2.7.1.21 | (A31I_RS15485 or WP_000068076.1) or WP_001173651.1 | -
TMDS: Thymidylate Synthase | dUMP + 5,10-Methylenetetrahydrofolate => 7,8-Dihydrofolate + dTMP | cytosol | 2.1.1.45 | 1182734.3.3209_20.peg | -
DTMPK: DTMP Kinase | ATP + dTMP => ADP + dTDP | cytosol | 2.7.4.12, 2.7.4.13, 2.7.4.9 | WP_001257002.1 or A31I_RS16860 | -
ADK10: adenylate kinase (dTTP) | AMP + dTTP <=> ADP + dTDP | cytosol | - | 1182734.3.746_17.peg | -
NDPK4: Nucleoside-Diphosphate Kinase (ATP:dTDP) | ATP + dTDP <=> ADP + dTTP | cytosol | 2.7.4.6 | A31I_RS09490 or WP_000963841.1 | -
DURIPP: Deoxyuridine Phosphorylase | Deoxyuridine + phosphate <=> 2-Deoxy-D-ribose 1-phosphate + uracil | cytosol | 2.4.2.1, 2.4.2.2, 2.4.2.3, 2.4.2.4 | A31I_RS22615 or (WP_000283881.1 or WP_000224877.1) | -
GTPDPDP: guanosine-5-triphosphate,3-diphosphate diphosphatase | Guanosine 3-diphosphate 5-triphosphate + H2O => H+ + phosphate + Guanosine 3,5-bis(diphosphate) | cytosol | 3.6.1.40 | A31I_RS03005 or WP_001545697.1 | -
PPGPPDP: guanosine-3,5-bis(diphosphate) 3-diphosphatase | H2O + Guanosine 3,5-bis(diphosphate) => GDP + Diphosphate | cytosol | 3.1.7.2 | A31I_RS03635 or A31I_RS08410 | -
INSH: Inosine hydrolase | H2O + Inosine => Hypoxanthine + D-ribose | cytosol | 3.2.2.8 | A31I_RS11075 or A31I_RS22380 | -
NDPK1: Nucleoside-Diphosphate Kinase (ATP:GDP) | ATP + GDP <=> ADP + GTP | cytosol | 2.7.4.6 | A31I_RS09490 or WP_000963841.1 | -
NDPK10: Nucleoside-Diphosphate Kinase (ATP:DIDP) | ATP + dIDP <=> ADP + dITP(4-) | cytosol | 2.7.4.6 | WP_000963841.1 | -
NPPH: ATP:nucleoside-phosphate phosphotransferase | ATP + Nucleoside phosphate <=> ADP + Nucleoside diphosphate | cytosol | - | A31I_RS03645 or A31I_RS01175 or WP_001295237.1 | -
NTD6: 5-Nucleotidase (dAMP) | dAMP(2-) + H2O => 2-deoxyadenosine + phosphate | cytosol | 3.1.3.5, 3.1.3.89 | A31I_RS19665 or A31I_RS02085 | -
DADA: Deoxyadenosine Deaminase | 2-deoxyadenosine + H2O + H+ => Deoxyinosine + Ammonium | cytosol | 3.5.4.4 | WP_000567530.1 or A31I_RS14225 | -
NTD7: 5-Nucleotidase (AMP) | AMP + H2O => Adenosine + phosphate | cytosol | 3.1.3.5 | A31I_RS02085 or A31I_RS19665 | -
ADNK1: Adenosine Kinase | Adenosine + ATP => ADP + AMP + H+ | cytosol | 2.7.1.20, 2.7.1.74 | WP_001269520.1 or A31I_RS22000 | -
NTD8: 5-Nucleotidase (dGMP) | dGMP + H2O => Deoxyguanosine + phosphate | cytosol | 3.1.3.5, 3.1.3.89 | A31I_RS19665 or A31I_RS02085 | -
PDE4: 3, 5-Cyclic-Nucleotide Phosphodiesterase | 3,5-cyclic GMP(1-) + H2O => GMP + H+ | cytosol | 3.1.4.17, 3.1.4.35 | A31I_RS06655 | -
GK1: Guanylate Kinase (GMP:ATP) | ATP + GMP <=> ADP + GDP | cytosol | 2.7.4.8 | (WP_001295237.1 or A31I_RS03645 or A31I_RS01175) or (A31I_RS01175 or A31I_RS03645 or WP_001295237.1) | -
GK2: guanylate kinase (GMPdATP) | dATP + GMP <=> dADP + GDP | cytosol | 2.7.4.8 | A31I_RS01175 or A31I_RS03645 or WP_001295237.1 | -
ADK7: adenylate kinase (dATP) | AMP + dATP <=> ADP + dADP | cytosol | - | 1182734.3.746_17.peg | -
NDPK8: Nucleoside-Diphosphate Kinase (ATP:dADP) | ATP + dADP <=> ADP + dATP | cytosol | 2.7.4.6 | A31I_RS09490 or WP_000963841.1 | -
r0345: ATP:AMP Phosphotransferase Ec:2.7.4.11 | ATP + dAMP(2-) <=> ADP + dADP | cytosol | 2.7.4.11 | WP_001220233.1 or A31I_RS19695 | -
GMPR: GMP Reductase | GMP + 2 H+ + NADPH => IMP + NADP+ + Ammonium | cytosol | 1.7.1.7 | 1182734.3.255.peg | -
ADSS: Adenylosuccinate Synthase | L-aspartate + GTP + IMP => N6-(1,2-Dicarboxyethyl)-AMP + GDP + 2 H+ + phosphate | cytosol | 6.3.4.4 | 1182734.3.4744.peg | -
IMPD: IMP Dehydrogenase | H2O + IMP + NAD+ => H+ + NADH + Xanthosine 5-phosphate | cytosol | 1.1.1.205 | 1182734.3.2889_19.peg | -
GMPS2: GMP Synthase | ATP + L-glutamine + H2O + Xanthosine 5-phosphate => AMP + L-glutamate + GMP + 2 H+ + Diphosphate | cytosol | 6.3.5.2 | 1182734.3.2890_17.peg | -
NTD9: 5-Nucleotidase (GMP) | GMP + H2O => Guanosine + phosphate | cytosol | 3.1.3.5 | A31I_RS02085 or A31I_RS19665 | -
GNNUC: Guanosine ribohydrolase | Guanosine + H2O => Guanine + D-ribose | cytosol | 3.2.2.1 | A31I_RS22380 or A31I_RS11075 | -
GSNK: guanosine kinase | ATP + Guanosine => ADP + GMP + H+ | cytosol | 2.7.1.73 | A31I_RS19680 | -
r1384: Guanosine Aminohydrolase | Guanosine + H2O + H+ <=> Ammonium + xanthosine | cytosol | 3.5.4.15 | A31I_RS11720 | -
XTSNH: Xanthosine hydrolase | H2O + xanthosine => D-ribose + Xanthine | cytosol | 3.2.2.8 | A31I_RS11075 or A31I_RS22380 | -
NTD10: 5-Nucleotidase (XMP) | H2O + Xanthosine 5-phosphate => phosphate + xanthosine | cytosol | 3.1.3.5 | A31I_RS02085 or A31I_RS19665 | -
RNDR1: Ribonucleoside-Diphosphate Reductase (ADP) | ADP + Reduced thioredoxin => dADP + H2O + Oxidized thioredoxin | cytosol | 1.17.4.1 | A31I_RS10710 or (A31I_RS08950 and A31I_RS08945 and A31I_RS08955) or A31I_RS10715 | -
RNDR2: Ribonucleoside-Diphosphate Reductase (GDP) | GDP + Reduced thioredoxin => dGDP + H2O + Oxidized thioredoxin | cytosol | 1.17.4.1 | A31I_RS10710 or (A31I_RS08950 and A31I_RS08955 and A31I_RS08945) or A31I_RS10715 | -
RNDR4: Ribonucleoside-Diphosphate Reductase (UDP) | Reduced thioredoxin + UDP => dUDP + H2O + Oxidized thioredoxin | cytosol | 1.17.4.1 | A31I_RS10710 or (A31I_RS08945 and A31I_RS08955 and A31I_RS08950) or A31I_RS10715 | -
RNTR1: ribonucleoside-triphosphate reductase (ATP) | ATP + Reduced thioredoxin => dATP + H2O + Oxidized thioredoxin | cytosol | 1.17.4.2 | A31I_RS00420 | -
RNTR2: ribonucleoside-triphosphate reductase (GTP) | GTP + Reduced thioredoxin => dGTP + H2O + Oxidized thioredoxin | cytosol | 1.17.4.2 | A31I_RS00420 | -
SADT: Sulfate Adenylyltransferase | ATP + H+ + sulfate => 5-adenylyl sulfate(2-) + Diphosphate | cytosol | 2.7.7.4 | 1182734.3.3099_9.peg or 1182734.3.3100_10.peg | -
ADSK: Adenylyl-Sulfate Kinase | 5-adenylyl sulfate(2-) + ATP => ADP + H+ + Phosphoadenosine phosphosulfate | cytosol | 2.7.1.25 | 1182734.3.3098.peg | -
TMDK1: Thymidine Kinase (ATP:Thymidine) | ATP + Thymidine => ADP + dTMP + H+ | cytosol | 2.7.1.145, 2.7.1.21 | (WP_000068076.1 or A31I_RS15485) or WP_001173651.1 | -
UMPK: UMP Kinase | ATP + UMP <=> ADP + UDP | cytosol | 2.7.4.14, 2.7.4.22, 2.7.4.4 | (WP_001220233.1 or A31I_RS19695) or (WP_001295237.1 or A31I_RS01175 or A31I_RS03645) | -
CYTDK3: ITPcytidine 5-phosphotransferase | Cytidine + ITP(3-) => CMP + H+ + IDP(3-) | cytosol | 2.7.4.14 | (WP_000125016.1 or A31I_RS17675) or (A31I_RS08315 or WP_000808363.1) | -
NDPK9: Nucleoside-Diphosphate Kinase (ATP:IDP) | ATP + IDP(3-) <=> ADP + ITP(3-) | cytosol | 2.7.4.6 | A31I_RS09490 or WP_000963841.1 | -